Vitamin B12 metabolism in Brochothrix thermosphacta DSM 20171 = FSL F6-1036
Subsystem of AGORA 1.03 Brochothrix thermosphacta DSM 20171 = FSL F6-1036, a genome-scale metabolic model of Brochothrix thermosphacta DSM 20171 = FSL F6-1036. It holds 7 reactions and 1 gene.

1. Cobinamide adenyltransferase (CBIAT), EC 2.5.1.17
   ATP + Cobinamide + H+ <-> Adenosyl cobinamide + triphosphate(5-)  (cytosol)
   Genes: unknown gene

2. Adenosyl cobinamide kinase (ADOCBIK), EC 2.7.1.156
   Adenosyl cobinamide + ATP -> Adenosyl cobinamide phosphate + ADP + H+  (cytosol)
   Genes: unknown gene

3. Adenosyl cobinamide phosphate guanyltransferase (ACBIPGT), EC 2.7.7.62
   Adenosyl cobinamide phosphate + GTP + H+ -> Adenosine-GDP-cobinamide + Diphosphate  (cytosol)
   Genes: unknown gene

4. Adenosylcobalamin 5-phosphate synthase (ADOCBLS), EC 2.7.8.26
   Adenosine-GDP-cobinamide + N1-(alpha-D-ribosyl)-5,6-dimethylbenzimidazole -> Adenosylcobalamin + GMP + H+  (cytosol)
   Genes: unknown gene

5. alpha-ribazole 5-phosphate phosphatase (RZ5PP), EC 3.1.3.73
   N1-(5-Phospho-alpha-D-ribosyl)-5,6-dimethylbenzimidazole + H2O -> phosphate + N1-(alpha-D-ribosyl)-5,6-dimethylbenzimidazole  (cytosol)
   Genes: unknown gene

6. S adenosyl L methionine uroporphyrinogen III C methyltransferase (UPP3MT3)
   S-Adenosyl-L-methionine + Uroporphyrinogen III <-> S-Adenosyl-L-homocysteine + H+ + Precorrin 1  (cytosol)
   Genes: g.240107.CDS.2016

7. S adenosyl L methionine precorrin 1 C methyltransferase (P1CM)
   S-Adenosyl-L-methionine + Precorrin 1 <-> S-Adenosyl-L-homocysteine + dihydrosirohydrochlorin  (cytosol)
   Genes: g.240107.CDS.2016